O-Antigen nucleotide sugar biosynthesis - Yersinia pseudotuberculosis MD67
KEGG pathway ypu00541
Organism: Yersinia pseudotuberculosis MD67 (Prokaryotes > Bacteria > Enterobacteria > Yersinia)
Genes are placed on KEGG's reference pathway by orthology. The organism may not use every step.
Class: Metabolism > Glycan biosynthesis and metabolism

Und-P-alpha-L-Ara4N biosynthesis, UDP-Glc => UDP-L-Ara4FN => Und-P-alpha-L-Ara4N (module M00761, complete in this genome)
Step 1: UDP-glucose => UDP-glucuronate. UDP-glucose + H2O + 2 NAD+ <=> UDP-glucuronate + 2 NADH + 2 H+ (R00286, EC 1.1.1.22). Catalysed by UDPglucose 6-dehydrogenase: BZ21_1381.
Step 2: UDP-glucuronate => UDP-L-Ara4O. UDP-glucuronate + NAD+ <=> UDP-L-Ara4O + CO2 + NADH + H+ (R07658, EC 1.1.1.305). Catalysed by UDP-4-amino-4-deoxy-L-arabinose formyltransferase / UDP-glucuronic acid dehydrogenase (UDP-4-keto-hexauronic acid decarboxylating): BZ21_1616.
Step 3: UDP-L-Ara4O => UDP-L-Ara4N. UDP-L-Ara4O + L-Glutamate <=> UDP-L-Ara4N + 2-Oxoglutarate (R07659, EC 2.6.1.87). Catalysed by UDP-4-amino-4-deoxy-L-arabinose-oxoglutarate aminotransferase: BZ21_1618.
Step 4: UDP-L-Ara4N => UDP-L-Ara4FN. 10-Formyltetrahydrofolate + UDP-L-Ara4N <=> Tetrahydrofolate + UDP-L-Ara4FN (R07660, EC 2.1.2.13). Catalysed by UDP-4-amino-4-deoxy-L-arabinose formyltransferase / UDP-glucuronic acid dehydrogenase (UDP-4-keto-hexauronic acid decarboxylating): BZ21_1616.
Step 5: UDP-L-Ara4FN => Undecaprenyl phosphate alpha-L-Ara4FN. UDP-L-Ara4FN + di-trans,poly-cis-Undecaprenyl phosphate <=> Undecaprenyl phosphate alpha-L-Ara4FN + UDP (R07661, EC 2.4.2.53). Catalysed by undecaprenyl-phosphate 4-deoxy-4-formamido-L-arabinose transferase: arnC (BZ21_1617).
Step 6: Undecaprenyl phosphate alpha-L-Ara4FN => Undecaprenyl phosphate alpha-L-Ara4N. Undecaprenyl phosphate alpha-L-Ara4FN + H2O <=> Undecaprenyl phosphate alpha-L-Ara4N + Formate (R07662, EC 3.5.1.-). Catalysed by undecaprenyl phosphate-alpha-L-ara4FN deformylase: BZ21_1615.

ADP-LDmanHep biosynthesis, sedoheptulose-7P => ADP-LDmanHep (module M00064, complete in this genome)
Step 1: Sedoheptulose 7-phosphate <=> D-glycero-beta-D-manno-Heptose 7-phosphate (R05645, EC 5.3.1.28). Catalysed by D-sedoheptulose 7-phosphate isomerase: gmhA (BZ21_129), gmhA (BZ21_255).
Step 2: D-glycero-beta-D-manno-Heptose 7-phosphate => D-glycero-beta-D-manno-Heptose 1,7-bisphosphate. ATP + D-glycero-beta-D-manno-Heptose 7-phosphate <=> ADP + D-glycero-beta-D-manno-Heptose 1,7-bisphosphate (R05646, EC 2.7.1.167). Catalysed by D-beta-D-heptose 7-phosphate kinase / D-beta-D-heptose 1-phosphate adenosyltransferase: rfaE1 (BZ21_2689).
Step 3: D-glycero-beta-D-manno-Heptose 1,7-bisphosphate => D-glycero-beta-D-manno-Heptose 1-phosphate. D-glycero-beta-D-manno-Heptose 1,7-bisphosphate + H2O <=> D-glycero-beta-D-manno-Heptose 1-phosphate + Orthophosphate (R05647, EC 3.1.3.82). Catalysed by D-glycero-D-manno-heptose 1,7-bisphosphate phosphatase: gmhB (BZ21_2285), gmhB (BZ21_257).
Step 4: D-glycero-beta-D-manno-Heptose 1-phosphate => ADP-D-glycero-beta-D-manno-heptose. ATP + D-glycero-beta-D-manno-Heptose 1-phosphate <=> Diphosphate + ADP-D-glycero-beta-D-manno-heptose (R05644, EC 2.7.7.70). Catalysed by D-beta-D-heptose 7-phosphate kinase / D-beta-D-heptose 1-phosphate adenosyltransferase: rfaE1.
Step 5: ADP-D-glycero-beta-D-manno-heptose <=> ADP-L-glycero-beta-D-manno-heptose (R05176, EC 5.1.3.20). Catalysed by ADP-L-glycero-D-manno-heptose 6-epimerase: rfaD (BZ21_3398).

CMP-KDO biosynthesis, ribulose-5P => CMP-KDO (module M00063, complete in this genome)
Step 1: D-Ribulose 5-phosphate <=> D-Arabinose 5-phosphate. D-Arabinose 5-phosphate <=> D-Ribulose 5-phosphate (R01530, EC 5.3.1.13). Catalysed by arabinose-5-phosphate isomerase: BZ21_2847.
Step 2: D-Arabinose 5-phosphate => 3-Deoxy-D-manno-octulosonate 8-phosphate. 3-Deoxy-D-manno-octulosonate 8-phosphate + Orthophosphate <=> Phosphoenolpyruvate + D-Arabinose 5-phosphate + H2O (R03254, EC 2.5.1.55). Catalysed by 2-dehydro-3-deoxyphosphooctonate aldolase (KDO 8-P synthase): kdsA (BZ21_1287).
Step 3: 3-Deoxy-D-manno-octulosonate 8-phosphate => 3-Deoxy-D-manno-octulosonate. 3-Deoxy-D-manno-octulosonate 8-phosphate + H2O <=> 3-Deoxy-D-manno-octulosonate + Orthophosphate (R03350, EC 3.1.3.45). Catalysed by 3-deoxy-D-manno-octulosonate 8-phosphate phosphatase (KDO 8-P phosphatase): kdsC (BZ21_2848).
Step 4: 3-Deoxy-D-manno-octulosonate => CMP-3-deoxy-D-manno-octulosonate. CTP + 3-Deoxy-D-manno-octulosonate <=> Diphosphate + CMP-3-deoxy-D-manno-octulosonate (R03351, EC 2.7.7.38). Catalysed by 3-deoxy-manno-octulosonate cytidylyltransferase (CMP-KDO synthetase): kdsB (BZ21_703).

GDP-DDmanHep biosynthesis, sedoheptulose-7P => GDP-DDmanHep (module M01028, complete in this genome)
Step 1: Sedoheptulose 7-phosphate <=> D-glycero-alpha-D-manno-Heptose 7-phosphate (R09769, EC 5.3.1.28). Catalysed by D-sedoheptulose 7-phosphate isomerase: gmhA.
Step 2: D-glycero-alpha-D-manno-Heptose 7-phosphate => D-glycero-alpha-D-manno-Heptose 1,7-bisphosphate. D-glycero-alpha-D-manno-Heptose 7-phosphate + ATP <=> D-glycero-alpha-D-manno-Heptose 1,7-bisphosphate + ADP (R09770, EC 2.7.1.168). Catalysed by D-glycero-alpha-D-manno-heptose-7-phosphate kinase: BZ21_254.
Step 3: D-glycero-alpha-D-manno-Heptose 1,7-bisphosphate => D-glycero-alpha-D-manno-Heptose 1-phosphate. D-glycero-alpha-D-manno-Heptose 1,7-bisphosphate + H2O <=> D-glycero-alpha-D-manno-Heptose 1-phosphate + Orthophosphate (R09771, EC 3.1.3.83). Catalysed by D-glycero-D-manno-heptose 1,7-bisphosphate phosphatase: gmhB.
Step 4: D-glycero-alpha-D-manno-Heptose 1-phosphate => GDP-D-glycero-alpha-D-manno-heptose. D-glycero-alpha-D-manno-Heptose 1-phosphate + GTP <=> GDP-D-glycero-alpha-D-manno-heptose + Diphosphate (R09772, EC 2.7.7.71). Catalysed by D-glycero-alpha-D-manno-heptose 1-phosphate guanylyltransferase: BZ21_256.

dTDP-D-Fuc4NAc biosynthesis, Glc-1P => dTDP-D-Fuc4NAc (module M01025, complete in this genome)
Step 1: D-Glucose 1-phosphate => dTDP-glucose. dTTP + D-Glucose 1-phosphate <=> Diphosphate + dTDP-glucose (R02328, EC 2.7.7.24). Catalysed by glucose-1-phosphate thymidylyltransferase: rfbA (BZ21_3524).
Step 2: dTDP-glucose => dTDP-4-oxo-6-deoxy-D-glucose. dTDP-glucose <=> dTDP-4-oxo-6-deoxy-D-glucose + H2O (R06513, EC 4.2.1.46). Catalysed by dTDP-glucose 4,6-dehydratase: rfbB (BZ21_3523).
Step 3: dTDP-4-oxo-6-deoxy-D-glucose => dTDP-4-amino-4,6-dideoxy-D-galactose. dTDP-4-amino-4,6-dideoxy-D-galactose + 2-Oxoglutarate <=> dTDP-4-oxo-6-deoxy-D-glucose + L-Glutamate (R04438, EC 2.6.1.59). Catalysed by dTDP-4-amino-4,6-dideoxygalactose transaminase: wecE (BZ21_3526).
Step 4: dTDP-4-amino-4,6-dideoxy-D-galactose => dTDP-4-acetamido-4,6-dideoxy-alpha-D-galactose. Acetyl-CoA + dTDP-4-amino-4,6-dideoxy-D-galactose <=> CoA + dTDP-4-acetamido-4,6-dideoxy-alpha-D-galactose (R10142, EC 2.3.1.210). Catalysed by dTDP-4-amino-4,6-dideoxy-D-galactose acyltransferase: wecD (BZ21_3525).

UDP-ManNAcA biosynthesis, UDP-GlcNAc => UDP-ManNAcA (module M01014, complete in this genome)
Step 1: UDP-N-acetyl-alpha-D-glucosamine <=> UDP-N-acetyl-D-mannosamine (R00420, EC 5.1.3.14). Catalysed by UDP-N-acetylglucosamine 2-epimerase (non-hydrolysing): BZ21_3521.
Step 2: UDP-N-acetyl-D-mannosamine => UDP-N-acetyl-D-mannosaminouronate. UDP-N-acetyl-D-mannosamine + 2 NAD+ + H2O <=> UDP-N-acetyl-D-mannosaminouronate + 2 NADH + 2 H+ (R03317, EC 1.1.1.336). Catalysed by UDP-N-acetyl-D-mannosaminuronic acid dehydrogenase: BZ21_3522.

CDP-Tyv biosynthesis, Glc-1P => CDP-Par => CDP-Tyv (module M01029, partly present)
Step 1: D-Glucose 1-phosphate <=> CDP-glucose. CTP + D-Glucose 1-phosphate <=> Diphosphate + CDP-glucose (R00956, EC 2.7.7.33). Catalysed by glucose-1-phosphate cytidylyltransferase: rfbF (BZ21_242).
Step 2: CDP-glucose => CDP-4-dehydro-6-deoxy-D-glucose. CDP-glucose <=> CDP-4-dehydro-6-deoxy-D-glucose + H2O (R02426, EC 4.2.1.45). Catalysed by CDP-glucose 4,6-dehydratase: rfbG (BZ21_243).
Step 3: CDP-4-dehydro-6-deoxy-D-glucose => CDP-4-dehydro-3,6-dideoxy-D-glucose. CDP-4-dehydro-3,6-dideoxy-D-glucose + NAD+ + H2O <=> CDP-4-dehydro-6-deoxy-D-glucose + NADH + H+ (R03391, EC 1.17.1.1). Catalysed by CDP-4-dehydro-6-deoxyglucose reductase, E3: ascD (BZ21_241); CDP-4-dehydro-6-deoxyglucose reductase, E1: ddhC (BZ21_244). Alternatively: CDP-4-dehydro-3,6-dideoxy-D-glucose + NADP+ + H2O <=> CDP-4-dehydro-6-deoxy-D-glucose + NADPH + H+ (R03392, EC 1.17.1.1). Catalysed by CDP-4-dehydro-6-deoxyglucose reductase, E3: ascD; CDP-4-dehydro-6-deoxyglucose reductase, E1: ddhC.
Step 4: CDP-4-dehydro-3,6-dideoxy-D-glucose => CDP-3,6-dideoxy-D-glucose. CDP-3,6-dideoxy-D-glucose + NADP+ <=> CDP-4-dehydro-3,6-dideoxy-D-glucose + NADPH + H+ (R04265, EC 1.1.1.342). Catalysed by CDP-paratose synthetase: BZ21_245.
Step 5: CDP-3,6-dideoxy-D-glucose <=> CDP-3,6-dideoxy-D-mannose. Reaction R04266. No gene is listed for this step.

GDP-D-Rha biosynthesis, GDP-Man => GDP-D-Rha (module M01018, partly present)
Step 1: GDP-mannose => GDP-4-dehydro-6-deoxy-D-mannose. Reaction R00888. No gene is listed for this step.
Step 2: GDP-4-dehydro-6-deoxy-D-mannose => GDP-6-deoxy-D-mannose. GDP-6-deoxy-D-mannose + NAD+ <=> GDP-4-dehydro-6-deoxy-D-mannose + NADH + H+ (R03397, EC 1.1.1.281). Catalysed by GDP-4-dehydro-6-deoxy-D-mannose reductase: BZ21_253. Alternatively: GDP-6-deoxy-D-mannose + NADP+ <=> GDP-4-dehydro-6-deoxy-D-mannose + NADPH + H+ (R03399, EC 1.1.1.281). Catalysed by GDP-4-dehydro-6-deoxy-D-mannose reductase: BZ21_253.

Further reactions
  N-Acetyl-D-mannosamine => N-Acetyl-D-mannosamine 6-phosphate. ATP + N-Acetyl-D-mannosamine <=> ADP + N-Acetyl-D-mannosamine 6-phosphate (R02705, EC 2.7.1.60). Catalysed by N-acylmannosamine kinase: nanK (BZ21_2044).
  N-Acetylneuraminate => N-Acetyl-D-mannosamine. N-Acetylneuraminate <=> N-Acetyl-D-mannosamine + Pyruvate (R01811, EC 4.1.3.3). Catalysed by N-acetylneuraminate lyase: BZ21_2047.
  D-Glucose 1-phosphate <=> UDP-glucose. UTP + D-Glucose 1-phosphate <=> Diphosphate + UDP-glucose (R00289, EC 2.7.7.9). Catalysed by UTP--glucose-1-phosphate uridylyltransferase: galU (BZ21_889), galU (BZ21_890).
  N-Acetyl-alpha-D-glucosamine 1-phosphate => UDP-N-acetyl-alpha-D-glucosamine. UTP + N-Acetyl-alpha-D-glucosamine 1-phosphate <=> Diphosphate + UDP-N-acetyl-alpha-D-glucosamine (R00416, EC 2.7.7.23). Catalysed by bifunctional UDP-N-acetylglucosamine pyrophosphorylase / glucosamine-1-phosphate N-acetyltransferase: glmU (BZ21_3328).

Modules complete in this genome
  CMP-KDO biosynthesis, ribulose-5P => CMP-KDO (M00063)
  ADP-LDmanHep biosynthesis, sedoheptulose-7P => ADP-LDmanHep (M00064)
  Und-P-alpha-L-Ara4N biosynthesis, UDP-Glc => UDP-L-Ara4FN => Und-P-alpha-L-Ara4N (M00761)
  GDP-DDmanHep biosynthesis, sedoheptulose-7P => GDP-DDmanHep (M01028)
  UDP-ManNAcA biosynthesis, UDP-GlcNAc => UDP-ManNAcA (M01014)
  dTDP-D-Fuc4NAc biosynthesis, Glc-1P => dTDP-D-Fuc4NAc (M01025)
